Arginine and proline metabolism in an organism or community that the file does not name
Subsystem of E. coli iJR904 (bioasp/meneco-pp), a genome-scale metabolic model of an organism or community that the file does not name. It holds 33 reactions.
The model file names no subsystems; reactions are grouped by the subsystem or pathway that their identifiers have in BiGG, VMH, KEGG or MetaCyc, so a group may be only a fragment of its pathway.

- 4-Aminobutanoate + 2-Oxoglutarate => glu-L + Succinic semialdehyde in the cytosol. 4-aminobutyrate transaminase (EC 2.6.1.19), no gene assigned.
- N2-Acetyl-L-ornithine + 2-Oxoglutarate <=> glu-L + N-Acetyl-L-glutamate 5-semialdehyde in the cytosol. Acetylornithine transaminase (EC 2.6.1.11), no gene assigned.
- N-Acetyl-L-glutamate 5-semialdehyde + Nicotinamide adenine dinucleotide phosphate + Phosphate <=> H+ + Nicotinamide adenine dinucleotide phosphate - reduced + N-Acetyl-L-glutamyl 5-phosphate in the cytosol. N-acetyl-g-glutamyl-phosphate reductase (EC 1.2.1.38), no gene assigned.
- N-Acetyl-L-glutamate 5-semialdehyde + H2O => L-Glutamate 5-semialdehyde + Acetate in the cytosol. N-acetylornithine deacetylase, no gene assigned.
- L-Glutamate 5-semialdehyde => H+ + H2O + 1-Pyrroline-5-carboxylate in the cytosol. L-glutamate 5-semialdehyde dehydratase (spontaneous), no gene assigned.
- 1-Pyrroline-5-carboxylate + 2 H2O + Nicotinamide adenine dinucleotide => H+ + glu-L + Nicotinamide adenine dinucleotide - reduced in the cytosol. 1-pyrroline-5-carboxylate dehydrogenase (EC 1.2.1.88, 1.5.1.12), no gene assigned.
- ATP C10H12N5O13P3 + glu-L => ADP C10H12N5O10P2 + L-Glutamate 5-phosphate in the cytosol. Glutamate 5-kinase (EC 2.7.2.11), no gene assigned.
- L-Glutamate 5-phosphate + H+ + Nicotinamide adenine dinucleotide phosphate - reduced => L-Glutamate 5-semialdehyde + Nicotinamide adenine dinucleotide phosphate + Phosphate in the cytosol. Glutamate-5-semialdehyde dehydrogenase (EC 1.2.1.41), no gene assigned.
- 1-Pyrroline-5-carboxylate + 2 H+ + Nicotinamide adenine dinucleotide phosphate - reduced => pro-L + Nicotinamide adenine dinucleotide phosphate in the cytosol. Pyrroline-5-carboxylate reductase (EC 1.5.1.2), no gene assigned.
- Flavin adenine dinucleotide oxidized + pro-L => H+ + Flavin adenine dinucleotide reduced + 1-Pyrroline-5-carboxylate in the cytosol. Proline dehydrogenase (EC 1.5.-.-, 1.5.99.8), no gene assigned.
- H+ + Nicotinamide adenine dinucleotide - reduced + Succinic semialdehyde <=> Nicotinamide adenine dinucleotide + Gamma-hydroxybutyrate in the cytosol. Gamma-hydroxybutyrate dehydrogenase (NADH) (EC 1.1.1.61), no gene assigned.
- H2O + Nicotinamide adenine dinucleotide + Succinic semialdehyde => Succinate + 2 H+ + Nicotinamide adenine dinucleotide - reduced in the cytosol. Succinate-semialdehyde dehydrogenase (NAD) (EC 1.2.1.16, 1.2.1.24), no gene assigned.
- H2O + Nicotinamide adenine dinucleotide phosphate + Succinic semialdehyde => Succinate + 2 H+ + Nicotinamide adenine dinucleotide phosphate - reduced in the cytosol. Succinate-semialdehyde dehydrogenase (NADP) (EC 1.2.1.16, 1.2.1.79), no gene assigned.
- N-Acetyl-L-glutamate + ATP C10H12N5O13P3 => ADP C10H12N5O10P2 + N-Acetyl-L-glutamyl 5-phosphate in the cytosol. Acetylglutamate kinase (EC 2.7.2.8), no gene assigned.
- N2-Acetyl-L-ornithine + H2O => Acetate + Ornithine in the cytosol. Acetylornithine deacetylase (EC 3.5.1.14, 3.5.1.16), no gene assigned.
- Carbamoyl phosphate + Ornithine <=> H+ + citr-L + Phosphate in the cytosol. Ornithine carbamoyltransferase (EC 2.1.3.3), no gene assigned.
- H+ + Ornithine => Putrescine + CO2 in the cytosol. Ornithine Decarboxylase (EC 4.1.1.17), no gene assigned.
- 2-Oxoglutarate + Putrescine => glu-L + 4-Aminobutanal in the cytosol. Putrescine Transaminase (EC 2.6.1.29, 2.6.1.82), no gene assigned.
- S-Adenosylmethioninamine + Putrescine => H+ + 5-Methylthioadenosine + Spermidine in the cytosol. Spermidine synthase (EC 2.5.1.16), no gene assigned.
- 5-Methylthioadenosine + H2O => Adenine + 5-Methylthio-D-ribose in the cytosol. Methylthioadenosine nucleosidase (EC 3.2.2.16, 3.2.2.9), no gene assigned.
- Acetyl-CoA + Spermidine => H+ + N8-Acetylspermidine + Coenzyme A in the cytosol. Spermidine acetyltransferase (N8) (EC 2.3.1.57, 2.6.1.29), no gene assigned.
- S-Adenosyl-L-methionine + H+ => CO2 + S-Adenosylmethioninamine in the cytosol. Adenosylmethionine decarboxylase (EC 4.1.1.50), no gene assigned.
- 1,5-Diaminopentane + S-Adenosylmethioninamine => H+ + 5-Methylthioadenosine + N-3-aminopropyl-1,5-diaminopentane in the cytosol. Aminopropylcadaverine synthase (EC 2.5.1, 2.5.1.16), no gene assigned.
- H2O + L-Prolinylglycine => pro-L + Glycine in the cytosol. Aminopeptidase (pro-gly), no gene assigned.
- arg-L + H+ => Agmatine + CO2 in the periplasm. Arginine decarboxylase (EC 4.1.1.19), no gene assigned.
- N(omega)-(L-Arginino)succinate <=> arg-L + Fumarate in the cytosol. Argininosuccinate lyase (EC 4.3.2.1), no gene assigned.
- arg-L + H+ => CO2 + Agmatine in the cytosol. Arginine decarboxylase (EC 4.1.1.19), no gene assigned.
- Agmatine + H2O => Urea CH4N2O + Putrescine in the cytosol. Agmatinase (EC 3.5.3.11), no gene assigned.
- arg-L + Succinyl-CoA => N2-Succinyl-L-arginine + H+ + Coenzyme A in the cytosol. Arginine succinyltransferase (EC 2.3.1.109), no gene assigned.
- 2 H+ + 2 H2O + N2-Succinyl-L-arginine => N2-Succinyl-L-ornithine + CO2 + 2 Ammonium in the cytosol. Succinylarginine dihydrolase (EC 3.5.3.23), no gene assigned.
- 2 ATP C10H12N5O13P3 + gln-L + H2O + Bicarbonate => 2 ADP C10H12N5O10P2 + 2 H+ + glu-L + Carbamoyl phosphate + Phosphate in the cytosol. Carbamoyl-phosphate synthase (glutamine-hydrolysing) (EC 6.3.5.5), no gene assigned.
- H2O + Nicotinamide adenine dinucleotide + N2-Succinyl-L-glutamate 5-semialdehyde => 2 H+ + N2-Succinyl-L-glutamate + Nicotinamide adenine dinucleotide - reduced in the cytosol. Succinylglutamic semialdehyde dehydrogenase (EC 1.2.1.71), no gene assigned.
- H2O + N2-Succinyl-L-glutamate => Succinate + glu-L in the cytosol. Succinylglutamate desuccinylase (EC 3.5.1.96), no gene assigned.